A KEGG organism pathway
Organism: Typha angustifolia (narrow-leaf cattail) (Eukaryotes > Plants > Monocots > Cattail family)
Genes are placed on KEGG's reference pathway by orthology. The organism may not use every step.
Only part of this genome's gene assignments is listed here. (part 5 of 7)

[Further reactions]
  2-Oxoglutarate <=> Isocitrate. Isocitrate + NAD+ <=> 2-Oxoglutarate + CO2 + NADH + H+ (R00709, EC 1.1.1.41). Catalysed by isocitrate dehydrogenase (NAD+): 140772697.
  1-Acylglycerol <=> Glycerol. 1-Acylglycerol + H2O <=> Glycerol + Fatty acid (R01351, EC 3.1.1.23). Catalysed by acylglycerol lipase: 140774546.
  Ethanolamine <=> Ethanolamine phosphate. ATP + Ethanolamine <=> ADP + Ethanolamine phosphate (R01468, EC 2.7.1.82). Catalysed by ethanolamine kinase: 140779850.
  Prephenate <=> L-Arogenate. L-Arogenate + 2-Oxoglutarate <=> Prephenate + L-Glutamate (R07276, EC 2.6.1.79). Catalysed by bifunctional aspartate aminotransferase and glutamate/aspartate-prephenate aminotransferase: 140773404.
  UDP-glucuronate <=> UDP-D-xylose. UDP-glucuronate <=> UDP-D-xylose + CO2 (R01384, EC 4.1.1.35). Catalysed by UDP-glucuronate decarboxylase: 140760832, 140764610, 140764929, 140775862; UDP-apiose/xylose synthase: 140764907.
  O-Acetyl-L-serine + Hydrogen sulfide <=> L-Cysteine. O-Acetyl-L-serine + Hydrogen sulfide <=> L-Cysteine + Acetate (R00897, EC 2.5.1.47). Catalysed by L-3-cyanoalanine synthase/ cysteine synthase: 140760951.
  Sphingosine 1-phosphate <=> Ethanolamine phosphate. Sphingosine 1-phosphate <=> Ethanolamine phosphate + Hexadecenal (R06516, EC 4.1.2.27). Catalysed by sphinganine-1-phosphate aldolase: 140772744.
  Lactosylceramide <=> Globotriaosylceramide. UDP-D-galactose + Lactosylceramide <=> UDP + Globotriaosylceramide (R05960, EC 2.4.1.228). Catalysed by lactosylceramide 4-alpha-galactosyltransferase: 140766585.
  Homogentisate + all-trans-Nonaprenyl diphosphate <=> 2-Methyl-6-solanyl-1,4-benzoquinol. Homogentisate + all-trans-Nonaprenyl diphosphate <=> 2-Methyl-6-solanyl-1,4-benzoquinol + Diphosphate + CO2 (R08782, EC 2.5.1.117). Catalysed by homogentisate solanesyltransferase: 140758860.
  beta-L-Arabinose 1-phosphate <=> UDP-L-arabinose. UTP + beta-L-Arabinose 1-phosphate <=> Diphosphate + UDP-L-arabinose (R03077, EC 2.7.7.64). Catalysed by UDP-sugar pyrophosphorylase: 140778827.
  UDP-glucuronate <=> UDP-D-galacturonate (R01385, EC 5.1.3.6). Catalysed by UDP-glucuronate 4-epimerase: 140760005, 140777184.
  Ubiquinone + NADH + H+ => Ubiquinol + NAD+. Ubiquinone + NADH + H+ + 4 H+ <=> Ubiquinol + NAD+ + 4 H+ (R11945, EC 7.1.1.2). Catalysed by NADH dehydrogenase (ubiquinone) Fe-S protein 1: 140773527; NADH dehydrogenase (ubiquinone) Fe-S protein 8: 140759715; NADH dehydrogenase (ubiquinone) flavoprotein 1: 140775592; NADH dehydrogenase (ubiquinone) flavoprotein 2: 140763360.
  (Glc)3 (GlcNAc)2 (Man)9 (PP-Dol)1 + Protein asparagine <=> Dolichyl diphosphate + (Glc)3 (GlcNAc)2 (Man)9 (Asn)1. Protein asparagine + G00008 <=> Dolichyl diphosphate + G00009 (R05976, EC 2.4.99.18). Catalysed by dolichyl-diphosphooligosaccharide---protein glycosyltransferase: 140770848; dolichyl-diphosphooligosaccharide---protein glycosyltransferase subunit 2 (ribophorin II): 140759003; dolichyl-diphosphooligosaccharide---protein glycosyltransferase subunit DAD1/OST2: 140770227; dolichyl-diphosphooligosaccharide---protein glycosyltransferase subunit DDOST/WBP1: 140758911.
  Plastoquinol + Oxidized plastocyanin => Plastoquinone + Reduced plastocyanin. Plastoquinol + 2 Oxidized plastocyanin + 2 H+ <=> Plastoquinone + 2 Reduced plastocyanin + 4 H+ (R03817, EC 7.1.1.6). Catalysed by cytochrome b6-f complex iron-sulfur subunit: 140758764.
  D-Ribose 5-phosphate + D-Glyceraldehyde 3-phosphate + L-Glutamine <=> Pyridoxal phosphate. D-Ribose 5-phosphate + D-Glyceraldehyde 3-phosphate + L-Glutamine <=> Pyridoxal phosphate + L-Glutamate + 3 H2O + Orthophosphate (R10089, EC 4.3.3.6). Catalysed by pyridoxal 5'-phosphate synthase pdxS subunit: 140770900; pyridoxal 5'-phosphate synthase pdxT subunit: 140770826.
  L-Lysine <=> N6-(L-1,3-Dicarboxypropyl)-L-lysine. N6-(L-1,3-Dicarboxypropyl)-L-lysine + NADP+ + H2O <=> L-Lysine + 2-Oxoglutarate + NADPH + H+ (R00716, EC 1.5.1.8). Catalysed by alpha-aminoadipic semialdehyde synthase: 140759941.
  N6-(L-1,3-Dicarboxypropyl)-L-lysine <=> L-2-Aminoadipate 6-semialdehyde. N6-(L-1,3-Dicarboxypropyl)-L-lysine + NAD+ + H2O <=> L-Glutamate + L-2-Aminoadipate 6-semialdehyde + NADH + H+ (R02313, EC 1.5.1.9). Catalysed by alpha-aminoadipic semialdehyde synthase: 140759941.
  L-2-Aminoadipate 6-semialdehyde <=> L-2-Aminoadipate. L-2-Aminoadipate 6-semialdehyde + NAD+ + H2O <=> L-2-Aminoadipate + NADH + H+ (R03102, EC 1.2.1.31). Catalysed by aldehyde dehydrogenase family 7 member A1: 140760075.
  L-2-Aminoadipate 6-semialdehyde <=> L-2-Aminoadipate. L-2-Aminoadipate 6-semialdehyde + NADP+ + H2O <=> L-2-Aminoadipate + NADPH + H+ (R03103, EC 1.2.1.31). Catalysed by aldehyde dehydrogenase family 7 member A1: 140760075.
  2-Oxoadipate <=> Glutaryl-CoA. 2-Oxoadipate + CoA + NAD+ <=> Glutaryl-CoA + CO2 + NADH + H+ (R01933, EC 1.2.1.-). Catalysed by dihydrolipoyl dehydrogenase: 140761009; 2-oxoglutarate dehydrogenase E2 component (dihydrolipoamide succinyltransferase): 140765486.
  3-Oxostearoyl-[acp] <=> (3R)-3-Hydroxyoctadecanoyl-[acyl-carrier protein]. 3-Oxostearoyl-[acp] + NADPH + H+ <=> (3R)-3-Hydroxyoctadecanoyl-[acyl-carrier protein] + NADP+ (R07763, EC 1.1.1.100). Catalysed by 3-oxoacyl-[acyl-carrier protein] reductase: 140774306.
  Octadecanoyl-[acyl-carrier protein] <=> Octadecanoic acid. Octadecanoyl-[acyl-carrier protein] + H2O <=> Acyl-carrier protein + Octadecanoic acid (R08163, EC 3.1.2.14). Catalysed by fatty acyl-ACP thioesterase A: 140772002.
  Hexadecanoic acid <=> Palmitoyl-CoA. Palmitoyl-CoA + H2O <=> CoA + Hexadecanoic acid (R01274, EC 3.1.2.2). Catalysed by acyl-coenzyme A thioesterase 1/2/4: 140766912.
  Palmitoyl-CoA + Retinol <=> CoA + Retinyl palmitate (R02367, EC 2.3.1.76). Catalysed by diacylglycerol O-acyltransferase 1: 140768541.
  Retinol <=> Retinal. Retinol + NAD+ <=> Retinal + NADH + H+ (R02124, EC 1.1.1.1). Catalysed by alcohol dehydrogenase: 140761616, 140762375; S-(hydroxymethyl)glutathione dehydrogenase / alcohol dehydrogenase: 140774105.
  Links Retinol and Retinyl ester. Acyl-CoA + Retinol <=> CoA + Retinyl ester (R02366, EC 2.3.1.76). Catalysed by diacylglycerol O-acyltransferase 1: 140768541.
  11-cis-Retinol <=> 11-cis-Retinyl palmitate. Palmitoyl-CoA + 11-cis-Retinol <=> CoA + 11-cis-Retinyl palmitate (R08381, EC 2.3.1.76). Catalysed by diacylglycerol O-acyltransferase 1: 140768541.
  Retinol <=> Retinal. Retinol + NADP+ <=> Retinal + NADPH + H+ (R08379, EC 1.1.1.300, 1.1.1.-). Catalysed by dehydrogenase/reductase SDR family member 4: 140770444.
  Hexadecanoic acid <=> 16-Hydroxypalmitate. Hexadecanoic acid + [Reduced NADPH---hemoprotein reductase] + Oxygen <=> 16-Hydroxypalmitate + [Oxidized NADPH---hemoprotein reductase] + H2O (R09451, EC 1.14.14.80, 1.14.-.-). Catalysed by fatty acid omega-hydroxylase: 140763432; long-chain fatty acid omega-monooxygenase: 140779288.
  Hexadecenoyl-[acyl-carrier protein] <=> (9Z)-Hexadecenoic acid. Hexadecenoyl-[acyl-carrier protein] + H2O <=> Acyl-carrier protein + (9Z)-Hexadecenoic acid (R08162, EC 3.1.2.14). Catalysed by fatty acyl-ACP thioesterase A: 140772002.
  Acetyl-CoA <=> Malonyl-CoA. Malonyl-CoA <=> Acetyl-CoA + CO2 (R00233, EC 4.1.1.9). Catalysed by malonyl-CoA decarboxylase: 140774761.
  Malonyl-CoA <=> Very-long-chain 3-oxoacyl-CoA. Very-long-chain acyl-CoA + Malonyl-CoA <=> Very-long-chain 3-oxoacyl-CoA + CO2 + CoA (R10825, EC 2.3.1.199). Catalysed by 3-ketoacyl-CoA synthase: 140769753, 140769960, 140770926, 140773411, 140777172, 140777787.
  Acetoacetyl-CoA <=> (S)-3-Hydroxybutanoyl-CoA. (S)-3-Hydroxybutanoyl-CoA + NADP+ <=> Acetoacetyl-CoA + NADPH + H+ (R01976, EC 1.1.1.157). Catalysed by 3-hydroxybutyryl-CoA dehydrogenase: 140759666.
  Carnosine <=> beta-Alanyl-N(pi)-methyl-L-histidine. S-Adenosyl-L-methionine + Carnosine <=> S-Adenosyl-L-homocysteine + beta-Alanyl-N(pi)-methyl-L-histidine (R02144, EC 2.1.1.22). Catalysed by carnosine N-methyltransferase: 140758972.
  Methylmalonate <=> (R)-Methylmalonyl-CoA. Methylmalonate + CoA + ATP <=> (R)-Methylmalonyl-CoA + AMP + Diphosphate (R03383, EC 6.2.1.-). Catalysed by malonyl-CoA/methylmalonyl-CoA synthetase: 140773448.
  Propanoyl-CoA <=> Enzyme N6-(S-propyldihydrolipoyl)lysine. Propanoyl-CoA + Enzyme N6-(dihydrolipoyl)lysine <=> CoA + Enzyme N6-(S-propyldihydrolipoyl)lysine (R10998, EC 2.3.1.168). Catalysed by 2-oxoisovalerate dehydrogenase E2 component (dihydrolipoyl transacylase): 140775486.
  L-Glutamate <=> L-Glutamine. L-Glutamine + H2O <=> L-Glutamate + Ammonia (R00256, EC 6.3.5.5). Catalysed by carbamoyl-phosphate synthase large subunit: 140771235; carbamoyl-phosphate synthase small subunit: 140759978.
  2-Oxoglutarate <=> L-Glutamate. 2 L-Glutamate + NAD+ <=> L-Glutamine + 2-Oxoglutarate + NADH + H+ (R00093, EC 1.4.1.14). Catalysed by glutamate synthase (NADH): 140758168.
  L-Glutamate <=> (S)-1-Pyrroline-5-carboxylate. (S)-1-Pyrroline-5-carboxylate + NAD+ + 2 H2O <=> L-Glutamate + NADH + H+ (R00707, EC 1.2.1.88). Catalysed by 1-pyrroline-5-carboxylate dehydrogenase: 140770164.
  (4R)-4-Hydroxy-2-oxoglutarate <=> L-erythro-4-Hydroxyglutamate. L-erythro-4-Hydroxyglutamate + 2-Oxoglutarate <=> (4R)-4-Hydroxy-2-oxoglutarate + L-Glutamate (R05052, EC 2.6.1.1). Catalysed by aspartate aminotransferase, mitochondrial: 140766106.
  L-erythro-4-Hydroxyglutamate <=> L-1-Pyrroline-3-hydroxy-5-carboxylate. L-1-Pyrroline-3-hydroxy-5-carboxylate + NAD+ + 2 H2O <=> L-erythro-4-Hydroxyglutamate + NADH + H+ (R04444, EC 1.2.1.88). Catalysed by 1-pyrroline-5-carboxylate dehydrogenase: 140770164.
  L-erythro-4-Hydroxyglutamate <=> L-1-Pyrroline-3-hydroxy-5-carboxylate. L-1-Pyrroline-3-hydroxy-5-carboxylate + NADP+ + 2 H2O <=> L-erythro-4-Hydroxyglutamate + NADPH + H+ (R04445, EC 1.2.1.88). Catalysed by 1-pyrroline-5-carboxylate dehydrogenase: 140770164.
  L-erythro-4-Hydroxyglutamate <=> L-4-Hydroxyglutamate semialdehyde. L-erythro-4-Hydroxyglutamate + NADH + H+ <=> L-4-Hydroxyglutamate semialdehyde + NAD+ + H2O (R05051, EC 1.2.1.88). Catalysed by 1-pyrroline-5-carboxylate dehydrogenase: 140770164.
  L-Serine + Glyoxylate <=> Glycine + Hydroxypyruvate. L-Serine + Pyruvate <=> Hydroxypyruvate + L-Alanine (R00585, EC 2.6.1.51). Catalysed by alanine-glyoxylate transaminase / serine-glyoxylate transaminase / serine-pyruvate transaminase: 140776076, 140777673.
  Pyridoxine <=> Pyridoxine phosphate. ATP + Pyridoxine <=> ADP + Pyridoxine phosphate (R01909, EC 2.7.1.35). Catalysed by pyridoxine kinase: 140778888.
  Glycine <=> L-Threonine. L-Threonine <=> Glycine + Acetaldehyde (R00751, EC 4.1.2.48). Catalysed by threonine aldolase: 140762730.
  Hydrogen cyanide + L-Cysteine <=> 3-Cyano-L-alanine. L-Cysteine + Hydrogen cyanide <=> Hydrogen sulfide + 3-Cyano-L-alanine (R03524, EC 4.4.1.9). Catalysed by L-3-cyanoalanine synthase/ cysteine synthase: 140760951.
  3-Cyano-L-alanine <=> L-Aspartate. 3-Cyano-L-alanine + 2 H2O <=> L-Aspartate + Ammonia (R00486, EC 3.5.5.4). Catalysed by beta-cyano-L-alanine hydratase/nitrilase: 140762669.
  Acetate <=> Acetyl adenylate. ATP + Acetate <=> Diphosphate + Acetyl adenylate (R00316, EC 6.2.1.1). Catalysed by acetate/butyrate---CoA ligase: 140765187.
  Acetyl adenylate <=> Acetyl-CoA. Acetyl adenylate + CoA <=> AMP + Acetyl-CoA (R00236, EC 6.2.1.1). Catalysed by acetate/butyrate---CoA ligase: 140765187.
  Acetaldehyde <=> Acetate. Acetaldehyde + NAD+ + H2O <=> Acetate + NADH + H+ (R00710, EC 1.2.1.3). Catalysed by aldehyde dehydrogenase family 7 member A1: 140760075.
  (R)-Lactate <=> Methylglyoxal. (R)-Lactate <=> Methylglyoxal + H2O (R09796, EC 4.2.1.130). Catalysed by D-lactate dehydratase: 140779266.
  Pyruvate <=> (R)-Lactate. (R)-Lactate + 2 Ferricytochrome c <=> Pyruvate + 2 Ferrocytochrome c + 2 H+ (R00197, EC 1.1.2.4). Catalysed by D-lactate dehydrogenase (cytochrome): 140758973.
  Pyruvate <=> Acetyl-CoA. Pyruvate + CoA + NAD+ <=> Acetyl-CoA + CO2 + NADH + H+ (R00209, EC 1.2.1.104). Catalysed by pyruvate dehydrogenase E1 component subunit alpha: 140760386, 140763728; dihydrolipoyl dehydrogenase: 140761009.
  Pyruvate <=> (S)-Lactate. (S)-Lactate + NAD+ <=> Pyruvate + NADH + H+ (R00703, EC 1.1.1.27). Catalysed by L-lactate dehydrogenase: 140770971.
  Pyruvate <=> L-Cysteine. L-Cysteine + H2O <=> Hydrogen sulfide + Pyruvate + Ammonia (R00782, EC 4.4.1.13). Catalysed by cysteine-S-conjugate beta-lyase: 140769215.
  L-Cystine <=> Thiocysteine. L-Cystine + H2O <=> Pyruvate + Ammonia + Thiocysteine (R02408, EC 4.4.1.13). Catalysed by cysteine-S-conjugate beta-lyase: 140769215.
  L-Cysteate <=> 3-Sulfopyruvate. L-Cysteate + 2-Oxoglutarate <=> 3-Sulfopyruvate + L-Glutamate (R02433, EC 2.6.1.1). Catalysed by aspartate aminotransferase, mitochondrial: 140766106.
  D-Cysteine <=> Pyruvate. D-Cysteine + H2O <=> Hydrogen sulfide + Ammonia + Pyruvate (R01874, EC 4.4.1.15). Catalysed by D-cysteine desulfhydrase: 140760353.
  3-Sulfinylpyruvate <=> 3-Sulfino-L-alanine. 3-Sulfino-L-alanine + 2-Oxoglutarate <=> 3-Sulfinylpyruvate + L-Glutamate (R02619, EC 2.6.1.1). Catalysed by aspartate aminotransferase, mitochondrial: 140766106.
  L-Cysteine + [Enzyme]-cysteine <=> [Enzyme]-S-sulfanylcysteine. [Enzyme]-cysteine + L-Cysteine <=> [Enzyme]-S-sulfanylcysteine + L-Alanine (R07460, EC 2.8.1.7). Catalysed by cysteine desulfurase: 140760958, 140778124.
  3-Sulfino-L-alanine <=> Hypotaurine. 3-Sulfino-L-alanine <=> Hypotaurine + CO2 (R02466, EC 4.1.1.15). Catalysed by glutamate decarboxylase: 140774767, 140778549.
  Taurine <=> L-Cysteate. L-Cysteate <=> Taurine + CO2 (R01682, EC 4.1.1.15). Catalysed by glutamate decarboxylase: 140774767, 140778549.
  Mercaptopyruvate <=> L-Cysteine. L-Cysteine + 2-Oxoglutarate <=> Mercaptopyruvate + Glutamate (R00896, EC 2.6.1.1). Catalysed by aspartate aminotransferase, mitochondrial: 140766106.
  Oxaloacetate <=> L-Aspartate. L-Aspartate + H2O + Oxygen <=> Oxaloacetate + Ammonia + Hydrogen peroxide (R00357, EC 1.4.3.16). Catalysed by L-aspartate oxidase: 140778865.
  2-Oxoglutarate <=> Succinyl-CoA. 2-Oxoglutarate + CoA + NAD+ <=> Succinyl-CoA + CO2 + NADH + H+ (R08549, EC 1.2.1.105). Catalysed by dihydrolipoyl dehydrogenase: 140761009; 2-oxoglutarate dehydrogenase E2 component (dihydrolipoamide succinyltransferase): 140765486.
  Lanosterol <=> 4,4-Dimethyl-5alpha-cholesta-8,14,24-trien-3beta-ol. Lanosterol + 6 Reduced ferredoxin + 6 H+ + 3 Oxygen <=> 4,4-Dimethyl-5alpha-cholesta-8,14,24-trien-3beta-ol + Formate + 6 Oxidized ferredoxin + 4 H2O (R12323, EC 1.14.15.36). Catalysed by sterol 14alpha-demethylase: 140761453.
  2-Methylpropanoyl-CoA <=> 2-Methylprop-2-enoyl-CoA. 2-Methylpropanoyl-CoA + Acceptor <=> 2-Methylprop-2-enoyl-CoA + Reduced acceptor (R02661, EC 1.3.8.7). Catalysed by acyl-CoA dehydrogenase: 140764431.
  2-Methylprop-2-enoyl-CoA <=> (S)-3-Hydroxyisobutyryl-CoA. 2-Methylprop-2-enoyl-CoA + H2O <=> (S)-3-Hydroxyisobutyryl-CoA (R04224, EC 4.2.1.17). Catalysed by enoyl-CoA hydratase: 140775926.
  (S)-3-Hydroxyisobutyryl-CoA <=> (S)-3-Hydroxyisobutyrate. (S)-3-Hydroxyisobutyryl-CoA + H2O <=> CoA + (S)-3-Hydroxyisobutyrate (R05064, EC 3.1.2.4). Catalysed by 3-hydroxyisobutyryl-CoA hydrolase: 140766852.
  (S)-3-Hydroxyisobutyrate <=> (S)-Methylmalonate semialdehyde. (S)-3-Hydroxyisobutyrate + NAD+ <=> (S)-Methylmalonate semialdehyde + NADH + H+ (R05066, EC 1.1.1.31). Catalysed by 3-hydroxyisobutyrate/3-hydroxypropionate dehydrogenase: 140761081.
  (S)-Methylmalonate semialdehyde <=> Propanoyl-CoA. (S)-Methylmalonate semialdehyde + CoA + NAD+ <=> Propanoyl-CoA + CO2 + NADH + H+ (R00935, EC 1.2.1.27). Catalysed by malonate-semialdehyde dehydrogenase (acetylating) / methylmalonate-semialdehyde dehydrogenase: 140759083.
  (S)-Methylmalonate semialdehyde <=> Methylmalonate. (S)-Methylmalonate semialdehyde + NAD+ + H2O <=> Methylmalonate + NADH + H+ (R03869, EC 1.2.1.3). Catalysed by aldehyde dehydrogenase family 7 member A1: 140760075.
  2-Methylpropanoyl-CoA <=> [Dihydrolipoyllysine-residue (2-methylpropanoyl)transferase] S-(2-methylpropanoyl)dihydrolipoyllysine. 2-Methylpropanoyl-CoA + Enzyme N6-(dihydrolipoyl)lysine <=> CoA + [Dihydrolipoyllysine-residue (2-methylpropanoyl)transferase] S-(2-methylpropanoyl)dihydrolipoyllysine (R02662, EC 2.3.1.168). Catalysed by 2-oxoisovalerate dehydrogenase E2 component (dihydrolipoyl transacylase): 140775486.
  Phosphatidylcholine <=> Phosphatidate. Phosphatidylcholine + H2O <=> Phosphatidate + Choline (R01310, EC 3.1.4.4). Catalysed by phospholipase D1/2: 140770593; phospholipase D3/4: 140767833.
  (9Z,12Z,15Z)-Octadecatrienoic acid <=> Phosphatidylcholine. Phosphatidylcholine + H2O <=> 2-Acyl-sn-glycero-3-phosphocholine + (9Z,12Z,15Z)-Octadecatrienoic acid (R07860, EC 3.1.1.32). Catalysed by phospholipase A1: 140769906.
  Phenylpyruvate <=> 2-Hydroxy-3-phenylpropenoate (R01378, EC 5.3.2.1). Catalysed by phenylpyruvate tautomerase: 140760328.
  3-Fumarylpyruvate <=> Fumarate + Pyruvate. 3-Fumarylpyruvate + H2O <=> Fumarate + Pyruvate (R01085, EC 3.7.1.5). Catalysed by acylpyruvate hydrolase: 140775908.
  L-Phenylalanine <=> Phenethylamine. L-Phenylalanine <=> Phenethylamine + CO2 (R00699, EC 4.1.1.28). Catalysed by aromatic-L-amino-acid/L-tryptophan decarboxylase: 140759329.
  3-(4-Hydroxyphenyl)pyruvate <=> 2-Hydroxy-3-(4-hydroxyphenyl)propenoate (R03342, EC 5.3.2.1). Catalysed by phenylpyruvate tautomerase: 140760328.
  L-Phenylalanine <=> N-Hydroxy-L-phenylalanine. L-Phenylalanine + Oxygen + [Reduced NADPH---hemoprotein reductase] <=> N-Hydroxy-L-phenylalanine + [Oxidized NADPH---hemoprotein reductase] + H2O (R09579, EC 1.14.14.40). Catalysed by phenylalanine N-monooxygenase: 140769819.
  N-Hydroxy-L-phenylalanine <=> N,N-Dihydroxy-L-phenylalanine. N-Hydroxy-L-phenylalanine + Oxygen + [Reduced NADPH---hemoprotein reductase] <=> N,N-Dihydroxy-L-phenylalanine + [Oxidized NADPH---hemoprotein reductase] + H2O (R09580, EC 1.14.14.40). Catalysed by phenylalanine N-monooxygenase: 140769819.
  N,N-Dihydroxy-L-phenylalanine <=> (E)-Phenylacetaldoxime. N,N-Dihydroxy-L-phenylalanine <=> (E)-Phenylacetaldoxime + CO2 + H2O (R09581, EC 1.14.14.40). Catalysed by phenylalanine N-monooxygenase: 140769819.
  Mandelonitrile <=> Hydrogen cyanide. Mandelonitrile <=> Hydrogen cyanide + Benzaldehyde (R01767, EC 4.1.2.10). Catalysed by (R)-mandelonitrile lyase: 140767737.
  Mandelonitrile <=> Prunasin. Prunasin + H2O <=> Mandelonitrile + D-Glucose (R02558, EC 3.2.1.21). Catalysed by beta-glucosidase: 140779930; beta-glucosidase: 140778696; beta-glucosidase: 140764214.
  Prunasin <=> Amygdalin. Prunasin + D-Glucose <=> Amygdalin + H2O (R02985, EC 3.2.1.21). Catalysed by beta-glucosidase: 140779930; beta-glucosidase: 140778696; beta-glucosidase: 140764214.
  Caffeate <=> Caffeoyl-CoA. ATP + Caffeate + CoA <=> AMP + Diphosphate + Caffeoyl-CoA (R01943, EC 6.2.1.12). Catalysed by 4-coumarate--CoA ligase: 140761459, 140763410.
  Caffeoyl-CoA <=> Eriodictyol chalcone. Caffeoyl-CoA + 3 Malonyl-CoA <=> Eriodictyol chalcone + 4 CoA + 3 CO2 (R07988, EC 2.3.1.74). Catalysed by chalcone synthase: 140759962, 140761611, 140762006, 140762763.
  Quercetin <=> Isoquercitrin. UDP-glucose + Quercetin <=> UDP + Isoquercitrin (R02158, EC 2.4.1.91). Catalysed by flavonol 3-O-glucosyltransferase: 140778614.
  Quercetin <=> Isoquercitrin. Isoquercitrin + H2O <=> Quercetin + beta-D-Glucose (R13065, EC 3.2.1.21). Catalysed by beta-glucosidase: 140778696; beta-glucosidase: 140764214.
  Caffeate <=> Ferulate. S-Adenosyl-L-methionine + Caffeate <=> S-Adenosyl-L-homocysteine + Ferulate (R03366, EC 2.1.1.68). Catalysed by caffeic acid 3-O-methyltransferase / acetylserotonin O-methyltransferase / flavone 3'-O-methyltransferase: 140776605.
  Ferulate <=> Feruloyl-CoA. ATP + Ferulate + CoA <=> AMP + Diphosphate + Feruloyl-CoA (R02194, EC 6.2.1.12). Catalysed by 4-coumarate--CoA ligase: 140761459, 140763410.
  5-Hydroxyferuloyl-CoA <=> Sinapoyl-CoA. 5-Hydroxyferuloyl-CoA + S-Adenosyl-L-methionine <=> Sinapoyl-CoA + S-Adenosyl-L-homocysteine (R06578, EC 2.1.1.104). Catalysed by caffeoyl-CoA O-methyltransferase: 140760312.
  Ferulate <=> 5-Hydroxyferulic acid. Ferulate + NADPH + H+ + Oxygen <=> 5-Hydroxyferulic acid + NADP+ + H2O (R07440, EC 1.14.13.-). Catalysed by ferulate-5-hydroxylase: 140767717.
  5-Hydroxyferulic acid <=> Sinapate. S-Adenosyl-L-methionine + 5-Hydroxyferulic acid <=> S-Adenosyl-L-homocysteine + Sinapate (R02379, EC 2.1.1.68). Catalysed by caffeic acid 3-O-methyltransferase / acetylserotonin O-methyltransferase / flavone 3'-O-methyltransferase: 140776605.
  Sinapate <=> Sinapoyl-CoA. ATP + Sinapate + CoA <=> AMP + Diphosphate + Sinapoyl-CoA (R02221, EC 6.2.1.12). Catalysed by 4-coumarate--CoA ligase: 140761459, 140763410.
  5-Hydroxyferulic acid <=> 5-Hydroxyferuloyl-CoA. 5-Hydroxyferulic acid + CoA + ATP <=> 5-Hydroxyferuloyl-CoA + AMP + Diphosphate (R06583, EC 6.2.1.12). Catalysed by 4-coumarate--CoA ligase: 140761459, 140763410.
  4-Coumaryl alcohol <=> p-Hydroxyphenyl lignin (R04007, EC 1.11.1.7). Catalysed by peroxidase: 140759297, 140759563, 140765481, 140767991, 140769749, 140773246, 140776503; peroxiredoxin 6: 140773255.
  Coniferyl alcohol <=> Guaiacyl lignin (R02596, EC 1.11.1.7). Catalysed by peroxidase: 140759297, 140759563, 140765481, 140767991, 140769749, 140773246, 140776503; peroxiredoxin 6: 140773255.
  Sinapyl alcohol <=> Syringyl lignin (R03919, EC 1.11.1.7). Catalysed by peroxidase: 140759297, 140759563, 140765481, 140767991, 140769749, 140773246, 140776503; peroxiredoxin 6: 140773255.
  2,3-Bisphospho-D-glycerate <=> 2-Phospho-D-glycerate. 2,3-Bisphospho-D-glycerate + H2O <=> 2-Phospho-D-glycerate + Orthophosphate (R09532, EC 3.1.3.80). Catalysed by multiple inositol-polyphosphate phosphatase / 2,3-bisphosphoglycerate 3-phosphatase: 140776647.
  D-Ribulose 5-phosphate <=> D-Ribulose. ATP + D-Ribulose <=> ADP + D-Ribulose 5-phosphate (R01526, EC 2.7.1.47). Catalysed by D-ribulokinase: 140767231; D-ribulokinase: 140765146.
  GTP <=> Guanosine 3'-diphosphate 5'-triphosphate. ATP + GTP <=> AMP + Guanosine 3'-diphosphate 5'-triphosphate (R00429, EC 2.7.6.5). Catalysed by GTP pyrophosphokinase: 140773339, 140778709.
  Guanosine 3'-diphosphate 5'-triphosphate <=> Guanosine 3',5'-bis(diphosphate). Guanosine 3'-diphosphate 5'-triphosphate + H2O <=> Guanosine 3',5'-bis(diphosphate) + Orthophosphate (R03409, EC 3.6.1.11). Catalysed by exopolyphosphatase: 140771452.
  GTP <=> 3',5'-Cyclic GMP. GTP <=> 3',5'-Cyclic GMP + Diphosphate (R00434, EC 4.6.1.2). Catalysed by leucine-rich repeat receptor-like protein kinase PEPR: 140779860.
  Guanine <=> GMP. GMP + Diphosphate <=> Guanine + 5-Phospho-alpha-D-ribose 1-diphosphate (R01229, EC 2.4.2.8). Catalysed by hypoxanthine phosphoribosyltransferase: 140765265.
  Xanthine <=> Xanthosine 5'-phosphate. Xanthosine 5'-phosphate + Diphosphate <=> Xanthine + 5-Phospho-alpha-D-ribose 1-diphosphate (R02142, EC 2.4.2.8). Catalysed by hypoxanthine phosphoribosyltransferase: 140765265.
  1,7-Dimethylxanthine <=> 1,7-Dimethyluric acid. 1,7-Dimethylxanthine + Oxygen + H2O <=> 1,7-Dimethyluric acid + Hydrogen peroxide (R07977, EC 1.17.3.2). Catalysed by xanthine dehydrogenase/oxidase: 140773106.
  dGTP <=> dGMP. dGTP + H2O <=> dGMP + Diphosphate (R01855, EC 3.6.1.-). Catalysed by XTP/dITP diphosphohydrolase: 140761079.
  Deoxyguanosine <=> dGMP. dGMP + H2O <=> Deoxyguanosine + Orthophosphate (R01968, EC 3.1.3.89). Catalysed by 5'-deoxynucleotidase: 140767400.
  Tetrahydrofolate <=> 10-Formyltetrahydrofolate. L-Methionyl-tRNA + 10-Formyltetrahydrofolate <=> Tetrahydrofolate + N-Formylmethionyl-tRNA (R03940, EC 2.1.2.9). Catalysed by methionyl-tRNA formyltransferase: 140774167.
  Tetrahydrofolate <=> 5,10-Methenyltetrahydrofolate. 5'-Phosphoribosylglycinamide + 5,10-Methenyltetrahydrofolate + H2O <=> 5'-Phosphoribosyl-N-formylglycinamide + Tetrahydrofolate (R04326, EC 2.1.2.2). Catalysed by phosphoribosylglycinamide formyltransferase: 140762280.
  Methanethiol <=> Hydrogen sulfide. Methanethiol + Oxygen + H2O <=> Hydrogen sulfide + Formaldehyde + Hydrogen peroxide (R01851, EC 1.8.3.4). Catalysed by methanethiol oxidase: 140768363.
  Sulfate <=> Adenylyl sulfate. ADP + Sulfate <=> Orthophosphate + Adenylyl sulfate (R00530, EC 2.7.7.5). Catalysed by sulfate adenylyltransferase (ADP) / adenylylsulfatase: 140763137.
  AMP <=> Adenosine. ATP + Adenosine <=> ADP + AMP (R00185, EC 2.7.1.20). Catalysed by adenosine kinase: 140766935.
  AMP <=> Adenine. AMP + Diphosphate <=> Adenine + 5-Phospho-alpha-D-ribose 1-diphosphate (R00190, EC 2.4.2.7). Catalysed by adenine phosphoribosyltransferase: 140778322.
  dADP <=> dAMP. ATP + dAMP <=> ADP + dADP (R01547, EC 2.7.4.3). Catalysed by adenylate kinase: 140762906.
  dAMP <=> Deoxyadenosine. dAMP + H2O <=> Deoxyadenosine + Orthophosphate (R02088, EC 3.1.3.89). Catalysed by 5'-deoxynucleotidase: 140767400.
  Sulfate <=> Adenylyl sulfate. Adenylyl sulfate + H2O <=> AMP + Sulfate (R00531, EC 3.6.2.1). Catalysed by sulfate adenylyltransferase (ADP) / adenylylsulfatase: 140763137.
  S-Sulfanylglutathione <=> Sulfite. S-Sulfanylglutathione + Oxygen + H2O <=> Glutathione + Sulfite (R08678, EC 1.13.11.18). Catalysed by sulfur dioxygenase: 140760547, 140775136.
  L-Methionine <=> Methanethiol. L-Methionine + H2O <=> Methanethiol + Ammonia + 2-Oxobutanoate (R00654, EC 4.4.1.11). Catalysed by methionine-gamma-lyase: 140762047.
  1-(5'-Phosphoribosyl)-5-amino-4-imidazolecarboxamide <=> 5-Amino-4-imidazolecarboxyamide. 1-(5'-Phosphoribosyl)-5-amino-4-imidazolecarboxamide + Diphosphate <=> 5-Amino-4-imidazolecarboxyamide + 5-Phospho-alpha-D-ribose 1-diphosphate (R04378, EC 2.4.2.7). Catalysed by adenine phosphoribosyltransferase: 140778322.
  IMP <=> Hypoxanthine. IMP + Diphosphate <=> Hypoxanthine + 5-Phospho-alpha-D-ribose 1-diphosphate (R01132, EC 2.4.2.8). Catalysed by hypoxanthine phosphoribosyltransferase: 140765265.
  Dimethylallyl diphosphate <=> Isopentenyladenosine-5'-triphosphate. Dimethylallyl diphosphate + ATP <=> Isopentenyladenosine-5'-triphosphate + Diphosphate (R08051, EC 2.5.1.112). Catalysed by adenylate dimethylallyltransferase (cytokinin synthase): 140770905, 140774355.
  Isopentenyladenosine-5'-triphosphate <=> trans-Zeatin riboside triphosphate. Isopentenyladenosine-5'-triphosphate + [Reduced NADPH---hemoprotein reductase] + Oxygen <=> trans-Zeatin riboside triphosphate + [Oxidized NADPH---hemoprotein reductase] + H2O (R08053). Catalysed by cytokinin trans-hydroxylase: 140778679.
  3-Methyl-2-oxobutanoic acid <=> [Dihydrolipoyllysine-residue (2-methylpropanoyl)transferase] S-(2-methylpropanoyl)dihydrolipoyllysine. 3-Methyl-2-oxobutanoic acid + Enzyme N6-(lipoyl)lysine <=> [Dihydrolipoyllysine-residue (2-methylpropanoyl)transferase] S-(2-methylpropanoyl)dihydrolipoyllysine + CO2 (R01701, EC 1.2.4.4). Catalysed by 2-oxoisovalerate dehydrogenase E1 component subunit alpha: 140771616; 2-oxoisovalerate dehydrogenase E1 component subunit beta: 140759786.
  2-Oxobutanoate <=> 2-(alpha-Hydroxypropyl)thiamine diphosphate. 2-Oxobutanoate + Thiamin diphosphate <=> 2-(alpha-Hydroxypropyl)thiamine diphosphate + CO2 (R10996, EC 1.2.4.4). Catalysed by 2-oxoisovalerate dehydrogenase E1 component subunit alpha: 140771616; 2-oxoisovalerate dehydrogenase E1 component subunit beta: 140759786.
  2-(alpha-Hydroxypropyl)thiamine diphosphate <=> Enzyme N6-(S-propyldihydrolipoyl)lysine. 2-(alpha-Hydroxypropyl)thiamine diphosphate + Enzyme N6-(lipoyl)lysine <=> Enzyme N6-(S-propyldihydrolipoyl)lysine + Thiamin diphosphate (R10997, EC 1.2.4.4). Catalysed by 2-oxoisovalerate dehydrogenase E1 component subunit alpha: 140771616; 2-oxoisovalerate dehydrogenase E1 component subunit beta: 140759786.
  (S)-3-Methyl-2-oxopentanoic acid <=> [Dihydrolipoyllysine-residue (2-methylpropanoyl)transferase] S-(2-methylbutanoyl)dihydrolipoyllysine. (S)-3-Methyl-2-oxopentanoic acid + Enzyme N6-(lipoyl)lysine <=> [Dihydrolipoyllysine-residue (2-methylpropanoyl)transferase] S-(2-methylbutanoyl)dihydrolipoyllysine + CO2 (R04225, EC 1.2.4.4). Catalysed by 2-oxoisovalerate dehydrogenase E1 component subunit alpha: 140771616; 2-oxoisovalerate dehydrogenase E1 component subunit beta: 140759786.
  (S)-2-Methylbutanoyl-CoA <=> [Dihydrolipoyllysine-residue (2-methylpropanoyl)transferase] S-(2-methylbutanoyl)dihydrolipoyllysine. (S)-2-Methylbutanoyl-CoA + Enzyme N6-(dihydrolipoyl)lysine <=> CoA + [Dihydrolipoyllysine-residue (2-methylpropanoyl)transferase] S-(2-methylbutanoyl)dihydrolipoyllysine (R03174, EC 2.3.1.168). Catalysed by 2-oxoisovalerate dehydrogenase E2 component (dihydrolipoyl transacylase): 140775486.
  alpha-D-Glucose <=> D-Fructose (R00878, EC 5.3.1.5). Catalysed by xylose isomerase: 140775988.
  D-Fructose <=> D-Fructose 6-phosphate. ATP + D-Fructose <=> ADP + D-Fructose 6-phosphate (R00760, EC 2.7.1.4). Catalysed by fructokinase: 140759893, 140765609.
  D-Fructose 1-phosphate <=> Glycerone phosphate. D-Fructose 1-phosphate <=> Glycerone phosphate + D-Glyceraldehyde (R02568, EC 4.1.2.13). Catalysed by fructose-bisphosphate aldolase, class I: 140758042, 140760493, 140768246, 140772640, 140772723, 140773773.
  alpha-D-Glucose <=> beta-D-Glucose (R01602, EC 5.1.3.3). Catalysed by aldose 1-epimerase: 140763976.

The pathway described above: Metabolic pathways - Typha angustifolia (narrow-leaf cattail)
KEGG pathway tang01100
